Pathway: Biosynthesis of secondary metabolites - Pseudomonas wenzhouensis (part 1 of 3)
KEGG pathway pwz01110
Organism: Pseudomonas wenzhouensis (Prokaryotes > Bacteria > other Gammaproteobacteria > Pseudomonas)
The steps and any description are KEGG's general ones. This genome's genes are matched to them by orthology.
Class: Pathway map

Valine/isoleucine biosynthesis, pyruvate => valine / 2-oxobutanoate => isoleucine (module M00019, complete in this genome):
(1) Pyruvate <=> (S)-2-Acetolactate. (S)-2-Acetolactate + CO2 <=> 2 Pyruvate (R00226, EC 2.2.1.6). Catalysed by acetolactate synthase I/II/III large subunit: J7655_08625, J7655_16370; acetolactate synthase I/III small subunit: ilvN (J7655_16365).
(2) (S)-2-Acetolactate <=> 3-Hydroxy-3-methyl-2-oxobutanoic acid (R05071, EC 1.1.1.86). Catalysed by ketol-acid reductoisomerase: ilvC (J7655_16355).
(3) 3-Hydroxy-3-methyl-2-oxobutanoic acid <=> (R)-2,3-Dihydroxy-3-methylbutanoate. (R)-2,3-Dihydroxy-3-methylbutanoate + NADP+ <=> 3-Hydroxy-3-methyl-2-oxobutanoic acid + NADPH + H+ (R04440, EC 1.1.1.86). Catalysed by ketol-acid reductoisomerase: ilvC.
Alternative to steps 2-3: (S)-2-Acetolactate => (R)-2,3-Dihydroxy-3-methylbutanoate. (R)-2,3-Dihydroxy-3-methylbutanoate + NADP+ <=> (S)-2-Acetolactate + NADPH + H+ (R04439, EC 1.1.1.86). Catalysed by ketol-acid reductoisomerase: ilvC.
(4) (R)-2,3-Dihydroxy-3-methylbutanoate <=> 3-Methyl-2-oxobutanoic acid. (R)-2,3-Dihydroxy-3-methylbutanoate <=> 3-Methyl-2-oxobutanoic acid + H2O (R04441, EC 4.2.1.9). Catalysed by dihydroxy-acid dehydratase: ilvD (J7655_19890).
(5) 3-Methyl-2-oxobutanoic acid <=> L-Valine. L-Valine + 2-Oxoglutarate <=> 3-Methyl-2-oxobutanoic acid + L-Glutamate (R01214, EC 2.6.1.42). Catalysed by branched-chain amino acid aminotransferase: J7655_02915.
(6) New starting compound: 2-Oxobutanoate <=> (S)-2-Aceto-2-hydroxybutanoate. Pyruvate + 2-Oxobutanoate <=> (S)-2-Aceto-2-hydroxybutanoate + CO2 (R08648, EC 2.2.1.6). Catalysed by acetolactate synthase I/II/III large subunit: J7655_08625, J7655_16370; acetolactate synthase I/III small subunit: ilvN.
(7) (S)-2-Aceto-2-hydroxybutanoate <=> (R)-3-Hydroxy-3-methyl-2-oxopentanoate (R05069, EC 1.1.1.86). Catalysed by ketol-acid reductoisomerase: ilvC.
(8) (R)-3-Hydroxy-3-methyl-2-oxopentanoate <=> (R)-2,3-Dihydroxy-3-methylpentanoate. (R)-2,3-Dihydroxy-3-methylpentanoate + NADP+ <=> (R)-3-Hydroxy-3-methyl-2-oxopentanoate + NADPH + H+ (R05068, EC 1.1.1.86). Catalysed by ketol-acid reductoisomerase: ilvC.
(9) (R)-2,3-Dihydroxy-3-methylpentanoate <=> (S)-3-Methyl-2-oxopentanoic acid. (R)-2,3-Dihydroxy-3-methylpentanoate <=> (S)-3-Methyl-2-oxopentanoic acid + H2O (R05070, EC 4.2.1.9). Catalysed by dihydroxy-acid dehydratase: ilvD.
(10) (S)-3-Methyl-2-oxopentanoic acid <=> L-Isoleucine. L-Isoleucine + 2-Oxoglutarate <=> (S)-3-Methyl-2-oxopentanoic acid + L-Glutamate (R02199, EC 2.6.1.42). Catalysed by branched-chain amino acid aminotransferase: J7655_02915.

Histidine biosynthesis, PRPP => histidine (module M00026, complete in this genome):
(1) 5-Phospho-alpha-D-ribose 1-diphosphate <=> 1-(5-Phospho-D-ribosyl)-ATP. 1-(5-Phospho-D-ribosyl)-ATP + Diphosphate <=> ATP + 5-Phospho-alpha-D-ribose 1-diphosphate (R01071, EC 2.4.2.17). Catalysed by ATP phosphoribosyltransferase: J7655_04160; ATP phosphoribosyltransferase regulatory subunit: J7655_03215.
(2) 1-(5-Phospho-D-ribosyl)-ATP <=> Phosphoribosyl-AMP. 1-(5-Phospho-D-ribosyl)-ATP + H2O <=> Phosphoribosyl-AMP + Diphosphate (R04035, EC 3.6.1.31). Catalysed by phosphoribosyl-ATP pyrophosphohydrolase: J7655_02635.
(3) Phosphoribosyl-AMP <=> 5-(5-Phospho-D-ribosylaminoformimino)-1-(5-phosphoribosyl)-imidazole-4-carboxamide. Phosphoribosyl-AMP + H2O <=> 5-(5-Phospho-D-ribosylaminoformimino)-1-(5-phosphoribosyl)-imidazole-4-carboxamide (R04037, EC 3.5.4.19). Catalysed by phosphoribosyl-AMP cyclohydrolase: hisI (J7655_02640).
(4) 5-(5-Phospho-D-ribosylaminoformimino)-1-(5-phosphoribosyl)-imidazole-4-carboxamide <=> N-(5'-Phospho-D-1'-ribulosylformimino)-5-amino-1-(5''-phospho-D-ribosyl)-4-imidazolecarboxamide (R04640, EC 5.3.1.16). Catalysed by phosphoribosylformimino-5-aminoimidazole carboxamide ribotide isomerase: hisA (J7655_20170).
(5) N-(5'-Phospho-D-1'-ribulosylformimino)-5-amino-1-(5''-phospho-D-ribosyl)-4-imidazolecarboxamide <=> D-erythro-1-(Imidazol-4-yl)glycerol 3-phosphate. N-(5'-Phospho-D-1'-ribulosylformimino)-5-amino-1-(5''-phospho-D-ribosyl)-4-imidazolecarboxamide + L-Glutamine <=> D-erythro-1-(Imidazol-4-yl)glycerol 3-phosphate + 1-(5'-Phosphoribosyl)-5-amino-4-imidazolecarboxamide + L-Glutamate (R04558, EC 4.3.2.10). Catalysed by imidazole glycerol-phosphate synthase subunit HisF: hisF (J7655_20165); imidazole glycerol-phosphate synthase subunit HisH: hisH (J7655_20180).
(6) D-erythro-1-(Imidazol-4-yl)glycerol 3-phosphate <=> 3-(Imidazol-4-yl)-2-oxopropyl phosphate. D-erythro-1-(Imidazol-4-yl)glycerol 3-phosphate <=> 3-(Imidazol-4-yl)-2-oxopropyl phosphate + H2O (R03457, EC 4.2.1.19). Catalysed by imidazoleglycerol-phosphate dehydratase: hisB (J7655_20185).
(7) 3-(Imidazol-4-yl)-2-oxopropyl phosphate <=> L-Histidinol phosphate. L-Histidinol phosphate + 2-Oxoglutarate <=> 3-(Imidazol-4-yl)-2-oxopropyl phosphate + L-Glutamate (R03243, EC 2.6.1.9). Catalysed by histidinol-phosphate aminotransferase: J7655_04170, J7655_08170.
(8) L-Histidinol phosphate <=> L-Histidinol. L-Histidinol phosphate + H2O <=> L-Histidinol + Orthophosphate (R03013, EC 3.1.3.15). Catalysed by histidinol-phosphatase: J7655_06315, J7655_19975.
(9) L-Histidinol <=> L-Histidinal. L-Histidinol + NAD+ <=> L-Histidinal + NADH + H+ (R03012, EC 1.1.1.23). Catalysed by histidinol dehydrogenase: hisD (J7655_04165).
(10) L-Histidinal <=> L-Histidine. L-Histidinal + H2O + NAD+ <=> L-Histidine + NADH + H+ (R01163, EC 1.1.1.23). Catalysed by histidinol dehydrogenase: hisD.

Heme biosynthesis, plants and bacteria, glutamate => heme (module M00121, complete in this genome):
(1) L-Glutamate <=> L-Glutamyl-tRNA(Glu). tRNA(Glu) + L-Glutamate + ATP <=> L-Glutamyl-tRNA(Glu) + Diphosphate + AMP (R05578, EC 6.1.1.17). Catalysed by glutamyl-tRNA synthetase: J7655_12765.
(2) L-Glutamyl-tRNA(Glu) <=> (S)-4-Amino-5-oxopentanoate. L-Glutamyl-tRNA(Glu) + NADPH + H+ <=> (S)-4-Amino-5-oxopentanoate + tRNA(Glu) + NADP+ (R04109, EC 1.2.1.70). Catalysed by glutamyl-tRNA reductase: J7655_04805.
(3) (S)-4-Amino-5-oxopentanoate <=> 5-Aminolevulinate. 5-Aminolevulinate <=> (S)-4-Amino-5-oxopentanoate (R02272, EC 5.4.3.8). Catalysed by glutamate-1-semialdehyde 2,1-aminomutase: J7655_01115, hemL (J7655_17175).
(4) 5-Aminolevulinate <=> Porphobilinogen. 2 5-Aminolevulinate <=> Porphobilinogen + 2 H2O (R00036, EC 4.2.1.24). Catalysed by porphobilinogen synthase: hemB (J7655_01805).
(5) Porphobilinogen <=> Hydroxymethylbilane. 4 Porphobilinogen + H2O <=> Hydroxymethylbilane + 4 Ammonia (R00084, EC 2.5.1.61). Catalysed by hydroxymethylbilane synthase: hemC (J7655_01710).
(6) Hydroxymethylbilane <=> Uroporphyrinogen III. Hydroxymethylbilane <=> Uroporphyrinogen III + H2O (R03165, EC 4.2.1.75). Catalysed by uroporphyrinogen-III synthase: J7655_01715.
(7) Uroporphyrinogen III <=> Coproporphyrinogen III. Uroporphyrinogen III <=> Coproporphyrinogen III + 4 CO2 (R03197, EC 4.1.1.37). Catalysed by uroporphyrinogen decarboxylase: hemE (J7655_02800).
(8) Coproporphyrinogen III <=> Protoporphyrinogen IX. Coproporphyrinogen III + Oxygen <=> Protoporphyrinogen IX + 2 CO2 + 2 H2O (R03220, EC 1.3.3.3). Catalysed by coproporphyrinogen III oxidase: hemF (J7655_00410). Alternatively: Coproporphyrinogen III + 2 S-Adenosyl-L-methionine <=> Protoporphyrinogen IX + 2 CO2 + 2 L-Methionine + 2 5'-Deoxyadenosine (R06895, EC 1.3.98.3). Catalysed by oxygen-independent coproporphyrinogen III oxidase: hemN (J7655_12145).
(9) Protoporphyrinogen IX => Protoporphyrin. Protoporphyrinogen IX + 3 Acceptor <=> Protoporphyrin + 3 Reduced acceptor (R12605, EC 1.3.99.-). Catalysed by protoporphyrinogen IX oxidase: hemJ (J7655_18535).
(10) Protoporphyrin <=> Heme. Protoporphyrin + Fe2+ <=> Heme + 2 H+ (R00310, EC 4.98.1.1). Catalysed by protoporphyrin/coproporphyrin ferrochelatase: hemH (J7655_04920).

Riboflavin biosynthesis, plants and bacteria, GTP => riboflavin/FMN/FAD (module M00125, complete in this genome):
(1) GTP <=> 2,5-Diamino-6-(5-phospho-D-ribosylamino)pyrimidin-4(3H)-one. GTP + 4 H2O <=> Formate + 2,5-Diamino-6-(5-phospho-D-ribosylamino)pyrimidin-4(3H)-one + 2 Orthophosphate (R00425, EC 3.5.4.25). Catalysed by GTP cyclohydrolase II: ribA (J7655_17985); 3,4-dihydroxy 2-butanone 4-phosphate synthase / GTP cyclohydrolase II: ribB (J7655_18020).
(2) 2,5-Diamino-6-(5-phospho-D-ribosylamino)pyrimidin-4(3H)-one <=> 5-Amino-6-(5'-phosphoribosylamino)uracil. 2,5-Diamino-6-(5-phospho-D-ribosylamino)pyrimidin-4(3H)-one + H2O <=> 5-Amino-6-(5'-phosphoribosylamino)uracil + Ammonia (R03459, EC 3.5.4.26). Catalysed by diaminohydroxyphosphoribosylaminopyrimidine deaminase / 5-amino-6-(5-phosphoribosylamino)uracil reductase: ribD (J7655_18030).
(3) 5-Amino-6-(5'-phosphoribosylamino)uracil <=> 5-Amino-6-(5'-phospho-D-ribitylamino)uracil. 5-Amino-6-(5'-phospho-D-ribitylamino)uracil + NADP+ <=> 5-Amino-6-(5'-phosphoribosylamino)uracil + NADPH + H+ (R03458, EC 1.1.1.193). Catalysed by diaminohydroxyphosphoribosylaminopyrimidine deaminase / 5-amino-6-(5-phosphoribosylamino)uracil reductase: ribD.
(4) 5-Amino-6-(5'-phospho-D-ribitylamino)uracil <=> 5-Amino-6-(1-D-ribitylamino)uracil. 5-Amino-6-(5'-phospho-D-ribitylamino)uracil + H2O <=> 5-Amino-6-(1-D-ribitylamino)uracil + Orthophosphate (R07280, EC 3.1.3.104). Catalysed by FMN hydrolase / 5-amino-6-(5-phospho-D-ribitylamino)uracil phosphatase: J7655_01620.
(5) New starting compound: D-Ribulose 5-phosphate <=> L-3,4-Dihydroxybutan-2-one 4-phosphate. D-Ribulose 5-phosphate <=> L-3,4-Dihydroxybutan-2-one 4-phosphate + Formate (R07281, EC 4.1.99.12). Catalysed by 3,4-dihydroxy 2-butanone 4-phosphate synthase / GTP cyclohydrolase II: ribB.
(6) 5-Amino-6-(1-D-ribitylamino)uracil + L-3,4-Dihydroxybutan-2-one 4-phosphate <=> 6,7-Dimethyl-8-(D-ribityl)lumazine. 5-Amino-6-(1-D-ribitylamino)uracil + L-3,4-Dihydroxybutan-2-one 4-phosphate <=> 6,7-Dimethyl-8-(D-ribityl)lumazine + 2 H2O + Orthophosphate (R04457, EC 2.5.1.78). Catalysed by 6,7-dimethyl-8-ribityllumazine synthase: ribE (J7655_18015).
(7) 6,7-Dimethyl-8-(D-ribityl)lumazine <=> Riboflavin. 2 6,7-Dimethyl-8-(D-ribityl)lumazine <=> Riboflavin + 5-Amino-6-(1-D-ribitylamino)uracil (R00066, EC 2.5.1.9). Catalysed by riboflavin synthase: J7655_18025.
(8) Riboflavin <=> FMN. ATP + Riboflavin <=> ADP + FMN (R00549, EC 2.7.1.26). Catalysed by riboflavin kinase / FMN adenylyltransferase: ribF (J7655_04495).
(9) FMN <=> FAD. ATP + FMN <=> Diphosphate + FAD (R00161, EC 2.7.7.2). Catalysed by riboflavin kinase / FMN adenylyltransferase: ribF.

Ubiquinone biosynthesis, prokaryotes, chorismate (+ polyprenyl-PP) => ubiquinol (module M00117, complete in this genome):
(1) Chorismate <=> 4-Hydroxybenzoate. 4-Hydroxybenzoate + Pyruvate <=> Chorismate (R01302, EC 4.1.3.40). Catalysed by chorismate lyase: J7655_00065.
(2) 4-Hydroxybenzoate + all-trans-Polyprenyl diphosphate <=> 4-Hydroxy-3-polyprenylbenzoate. all-trans-Polyprenyl diphosphate + 4-Hydroxybenzoate <=> 4-Hydroxy-3-polyprenylbenzoate + Diphosphate (R05000, EC 2.5.1.39). Catalysed by 4-hydroxybenzoate polyprenyltransferase: ubiA (J7655_00060).
(3) 4-Hydroxy-3-polyprenylbenzoate <=> 2-Polyprenylphenol. 2-Polyprenylphenol + CO2 <=> 4-Hydroxy-3-polyprenylbenzoate (R04985, EC 4.1.1.98). Catalysed by 4-hydroxy-3-polyprenylbenzoate decarboxylase: ubiD (J7655_01860); flavin prenyltransferase: ubiX (J7655_17695).
(4) 2-Polyprenylphenol <=> 2-Polyprenyl-6-hydroxyphenol. 2-Polyprenylphenol + NADPH + H+ + Oxygen <=> 2-Polyprenyl-6-hydroxyphenol + NADP+ + H2O (R08768, EC 1.14.13.240). Catalysed by 2-polyprenylphenol 6-hydroxylase: J7655_01940.
(5) 2-Polyprenyl-6-hydroxyphenol <=> 2-Polyprenyl-6-methoxyphenol. 2-Polyprenyl-6-hydroxyphenol + S-Adenosyl-L-methionine <=> 2-Polyprenyl-6-methoxyphenol + S-Adenosyl-L-homocysteine (R08769, EC 2.1.1.222). Catalysed by 2-polyprenyl-6-hydroxyphenyl methylase / 3-demethylubiquinone-9 3-methyltransferase: ubiG (J7655_12580).
(6) 2-Polyprenyl-6-methoxyphenol <=> 2-Methoxy-6-all-trans-polyprenyl-1,4-benzoquinol. 2-Polyprenyl-6-methoxyphenol + Oxygen <=> 2-Methoxy-6-all-trans-polyprenyl-1,4-benzoquinol + H2O (R12658, EC 1.14.13.-). Catalysed by 2-octaprenyl-6-methoxyphenol hydroxylase: ubiH (J7655_01935).
(7) 2-Methoxy-6-all-trans-polyprenyl-1,4-benzoquinol <=> 5-Methoxy-2-methyl-3-(all-trans-polyprenyl)benzene-1,4-diol. S-Adenosyl-L-methionine + 2-Methoxy-6-all-trans-polyprenyl-1,4-benzoquinol <=> S-Adenosyl-L-homocysteine + 5-Methoxy-2-methyl-3-(all-trans-polyprenyl)benzene-1,4-diol (R09737, EC 2.1.1.201). Catalysed by demethylmenaquinone methyltransferase / 2-methoxy-6-polyprenyl-1,4-benzoquinol methylase: ubiE (J7655_02655).
(8) 5-Methoxy-2-methyl-3-(all-trans-polyprenyl)benzene-1,4-diol <=> 3-Demethylubiquinol. 5-Methoxy-2-methyl-3-(all-trans-polyprenyl)benzene-1,4-diol + Reduced acceptor + Oxygen <=> 3-Demethylubiquinol + Acceptor + H2O (R12067, EC 1.14.99.60). Catalysed by 3-demethoxyubiquinol 3-hydroxylase: coq7 (J7655_18570).
(9) 3-Demethylubiquinol <=> Ubiquinol. S-Adenosyl-L-methionine + 3-Demethylubiquinol <=> S-Adenosyl-L-homocysteine + Ubiquinol (R12657, EC 2.1.1.64). Catalysed by 2-polyprenyl-6-hydroxyphenyl methylase / 3-demethylubiquinone-9 3-methyltransferase: ubiG.

Siroheme biosynthesis, glutamyl-tRNA => siroheme (module M00846, complete in this genome):
(1) L-Glutamyl-tRNA(Glu) <=> (S)-4-Amino-5-oxopentanoate. Reaction R04109 (J7655_04805), as in step 2 of module M00121.
(2) (S)-4-Amino-5-oxopentanoate <=> 5-Aminolevulinate. Reaction R02272 (J7655_01115, hemL), as in step 3 of module M00121.
(3) 5-Aminolevulinate <=> Porphobilinogen. Reaction R00036 (hemB), as in step 4 of module M00121.
(4) Porphobilinogen <=> Hydroxymethylbilane. Reaction R00084 (hemC), as in step 5 of module M00121.
(5) Hydroxymethylbilane <=> Uroporphyrinogen III. Reaction R03165 (J7655_01715), as in step 6 of module M00121.
(6) Uroporphyrinogen III <=> Precorrin 2. 2 S-Adenosyl-L-methionine + Uroporphyrinogen III <=> 2 S-Adenosyl-L-homocysteine + Precorrin 2 (R03194, EC 2.1.1.107). Catalysed by uroporphyrin-III C-methyltransferase / precorrin-2 dehydrogenase / sirohydrochlorin ferrochelatase: cobA (J7655_11130); uroporphyrin-III C-methyltransferase: cobA (J7655_10475); uroporphyrin-III C-methyltransferase: J7655_01720.
(7) Precorrin 2 <=> Sirohydrochlorin. Precorrin 2 + NAD+ <=> Sirohydrochlorin + NADH + H+ (R03947, EC 1.3.1.76). Catalysed by uroporphyrin-III C-methyltransferase / precorrin-2 dehydrogenase / sirohydrochlorin ferrochelatase: cobA.
(8) Sirohydrochlorin <=> Siroheme. Siroheme + 2 H+ <=> Fe2+ + Sirohydrochlorin (R02864, EC 4.99.1.4). Catalysed by uroporphyrin-III C-methyltransferase / precorrin-2 dehydrogenase / sirohydrochlorin ferrochelatase: cobA.

Shikimate pathway, phosphoenolpyruvate + erythrose-4P => chorismate (module M00022, complete in this genome):
(1) Phosphoenolpyruvate + D-Erythrose 4-phosphate <=> 2-Dehydro-3-deoxy-D-arabino-heptonate 7-phosphate. Phosphoenolpyruvate + D-Erythrose 4-phosphate + H2O <=> 2-Dehydro-3-deoxy-D-arabino-heptonate 7-phosphate + Orthophosphate (R01826, EC 2.5.1.54). Catalysed by 3-deoxy-7-phosphoheptulonate synthase: J7655_07730, J7655_10340, J7655_10605.
(2) 2-Dehydro-3-deoxy-D-arabino-heptonate 7-phosphate <=> 3-Dehydroquinate. 2-Dehydro-3-deoxy-D-arabino-heptonate 7-phosphate <=> 3-Dehydroquinate + Orthophosphate (R03083, EC 4.2.3.4). Catalysed by 3-dehydroquinate synthase: aroB (J7655_02780).
(3) 3-Dehydroquinate <=> 3-Dehydroshikimate. 3-Dehydroquinate <=> 3-Dehydroshikimate + H2O (R03084, EC 4.2.1.10). Catalysed by 3-dehydroquinate dehydratase II: aroQ (J7655_03545), aroQ (J7655_17720).
(4) 3-Dehydroshikimate <=> Shikimate. Shikimate + NADP+ <=> 3-Dehydroshikimate + NADPH + H+ (R02413, EC 1.1.1.25). Catalysed by shikimate dehydrogenase: aroE (J7655_00405).
(5) Shikimate <=> Shikimate 3-phosphate. ATP + Shikimate <=> ADP + Shikimate 3-phosphate (R02412, EC 2.7.1.71). Catalysed by shikimate kinase: aroK (J7655_02775).
(6) Shikimate 3-phosphate <=> 5-O-(1-Carboxyvinyl)-3-phosphoshikimate. Phosphoenolpyruvate + Shikimate 3-phosphate <=> Orthophosphate + 5-O-(1-Carboxyvinyl)-3-phosphoshikimate (R03460, EC 2.5.1.19). Catalysed by cyclohexadieny/prephenate dehydrogenase / 3-phosphoshikimate 1-carboxyvinyltransferase: J7655_08175.
(7) 5-O-(1-Carboxyvinyl)-3-phosphoshikimate <=> Chorismate. 5-O-(1-Carboxyvinyl)-3-phosphoshikimate <=> Chorismate + Orthophosphate (R01714, EC 4.2.3.5). Catalysed by chorismate synthase: aroC (J7655_09130).

Tryptophan biosynthesis, chorismate => tryptophan (module M00023, complete in this genome):
(1) Chorismate <=> Anthranilate. Chorismate + Ammonia <=> Anthranilate + Pyruvate + H2O (R00985, EC 4.1.3.27). Catalysed by anthranilate synthase component I: J7655_18635; anthranilate synthase component II: J7655_18600. Alternatively: Chorismate + L-Glutamine <=> Anthranilate + Pyruvate + L-Glutamate (R00986, EC 4.1.3.27). Catalysed by anthranilate synthase component I: J7655_18635; anthranilate synthase component II: J7655_18600.
(2) Anthranilate <=> N-(5-Phospho-D-ribosyl)anthranilate. N-(5-Phospho-D-ribosyl)anthranilate + Diphosphate <=> Anthranilate + 5-Phospho-alpha-D-ribose 1-diphosphate (R01073, EC 2.4.2.18). Catalysed by anthranilate phosphoribosyltransferase: trpD (J7655_18595).
(3) N-(5-Phospho-D-ribosyl)anthranilate <=> 1-(2-Carboxyphenylamino)-1-deoxy-D-ribulose 5-phosphate (R03509, EC 5.3.1.24). Catalysed by phosphoribosylanthranilate isomerase: J7655_12520.
(4) 1-(2-Carboxyphenylamino)-1-deoxy-D-ribulose 5-phosphate <=> Indoleglycerol phosphate. 1-(2-Carboxyphenylamino)-1-deoxy-D-ribulose 5-phosphate <=> Indoleglycerol phosphate + CO2 + H2O (R03508, EC 4.1.1.48). Catalysed by indole-3-glycerol phosphate synthase: trpC (J7655_18590).
(5) Indoleglycerol phosphate <=> L-Tryptophan. L-Serine + Indoleglycerol phosphate <=> L-Tryptophan + D-Glyceraldehyde 3-phosphate + H2O (R02722, EC 4.2.1.20). Catalysed by tryptophan synthase alpha chain: trpA (J7655_00315); tryptophan synthase beta chain: trpB (J7655_00320).

Threonine biosynthesis, aspartate => homoserine => threonine (module M00018, complete in this genome):
(1) L-Aspartate <=> 4-Phospho-L-aspartate. ATP + L-Aspartate <=> ADP + 4-Phospho-L-aspartate (R00480, EC 2.7.2.4). Catalysed by aspartate kinase: J7655_13610.
(2) 4-Phospho-L-aspartate <=> L-Aspartate 4-semialdehyde. L-Aspartate 4-semialdehyde + Orthophosphate + NADP+ <=> 4-Phospho-L-aspartate + NADPH + H+ (R02291, EC 1.2.1.11). Catalysed by aspartate-semialdehyde dehydrogenase: asd (J7655_12540).
(3) L-Aspartate 4-semialdehyde <=> L-Homoserine. L-Homoserine + NAD+ <=> L-Aspartate 4-semialdehyde + NADH + H+ (R01773, EC 1.1.1.3). Catalysed by homoserine dehydrogenase: J7655_15510. Alternatively: L-Homoserine + NADP+ <=> L-Aspartate 4-semialdehyde + NADPH + H+ (R01775, EC 1.1.1.3). Catalysed by homoserine dehydrogenase: J7655_15510.
(4) L-Homoserine <=> O-Phospho-L-homoserine. ATP + L-Homoserine <=> ADP + O-Phospho-L-homoserine (R01771, EC 2.7.1.39). Catalysed by phosphoserine / homoserine phosphotransferase: thrH (J7655_10380); homoserine kinase type II: J7655_01215.
(5) O-Phospho-L-homoserine <=> L-Threonine. O-Phospho-L-homoserine + H2O <=> L-Threonine + Orthophosphate (R01466, EC 4.2.3.1). Catalysed by threonine synthase: J7655_15505.

Leucine biosynthesis, 2-oxoisovalerate => 2-oxoisocaproate (module M00432, complete in this genome):
(1) 3-Methyl-2-oxobutanoic acid + Acetyl-CoA <=> alpha-Isopropylmalate. alpha-Isopropylmalate + CoA <=> Acetyl-CoA + 3-Methyl-2-oxobutanoic acid + H2O (R01213, EC 2.3.3.13). Catalysed by 2-isopropylmalate synthase: leuA (J7655_15680).
(2) alpha-Isopropylmalate <=> (2R,3S)-3-Isopropylmalate. alpha-Isopropylmalate <=> 2-Isopropylmaleate + H2O (R03968, EC 4.2.1.33). Catalysed by 3-isopropylmalate/(R)-2-methylmalate dehydratase large subunit: leuC (J7655_12555); 3-isopropylmalate/(R)-2-methylmalate dehydratase small subunit: leuD (J7655_12550). Then: (2R,3S)-3-Isopropylmalate <=> 2-Isopropylmaleate + H2O (R04001, EC 4.2.1.33). Catalysed by 3-isopropylmalate/(R)-2-methylmalate dehydratase large subunit: leuC; 3-isopropylmalate/(R)-2-methylmalate dehydratase small subunit: leuD.
(3) (2R,3S)-3-Isopropylmalate => 4-Methyl-2-oxopentanoate. (2R,3S)-3-Isopropylmalate + NAD+ <=> (2S)-2-Isopropyl-3-oxosuccinate + NADH + H+ (R04426, EC 1.1.1.85). Catalysed by 3-isopropylmalate dehydrogenase: leuB (J7655_12545). Then: 4-Methyl-2-oxopentanoate + CO2 <=> (2S)-2-Isopropyl-3-oxosuccinate (R01652). Non-enzymatic.

dTDP-L-Rha biosynthesis, Glc-1P => dTDP-L-Rha (module M00793, complete in this genome):
(1) D-Glucose 1-phosphate <=> dTDP-glucose. dTTP + D-Glucose 1-phosphate <=> Diphosphate + dTDP-glucose (R02328, EC 2.7.7.24). Catalysed by glucose-1-phosphate thymidylyltransferase: rfbA (J7655_08305), rfbA (J7655_20250).
(2) dTDP-glucose <=> dTDP-4-oxo-6-deoxy-D-glucose. dTDP-glucose <=> dTDP-4-oxo-6-deoxy-D-glucose + H2O (R06513, EC 4.2.1.46). Catalysed by dTDP-glucose 4,6-dehydratase: rfbB (J7655_08300), J7655_08665, rfbB (J7655_20245).
(3) dTDP-4-oxo-6-deoxy-D-glucose <=> dTDP-4-dehydro-beta-L-rhamnose (R06514, EC 5.1.3.13). Catalysed by dTDP-4-dehydrorhamnose 3,5-epimerase: rfbC (J7655_08310), rfbC (J7655_20255).
(4) dTDP-4-dehydro-beta-L-rhamnose <=> dTDP-L-rhamnose. dTDP-L-rhamnose + NADP+ <=> dTDP-4-dehydro-beta-L-rhamnose + NADPH + H+ (R02777, EC 1.1.1.133). Catalysed by dTDP-4-dehydrorhamnose reductase: rfbD (J7655_08315), J7655_18125, rfbD (J7655_20260).

Phenylalanine biosynthesis, chorismate => phenylpyruvate => phenylalanine (module M00024, complete in this genome):
(1) Chorismate <=> Prephenate (R01715, EC 5.4.99.5). Catalysed by chorismate mutase / prephenate dehydratase: pheA (J7655_08160).
(2) Prephenate <=> Phenylpyruvate. Prephenate <=> Phenylpyruvate + H2O + CO2 (R01373, EC 4.2.1.51). Catalysed by chorismate mutase / prephenate dehydratase: pheA.
(3) Phenylpyruvate <=> L-Phenylalanine. L-Phenylalanine + 2-Oxoglutarate <=> Phenylpyruvate + L-Glutamate (R00694, EC 2.6.1.1, 2.6.1.57, 2.6.1.9). Catalysed by aspartate aminotransferase: J7655_06935; histidinol-phosphate aminotransferase: J7655_04170, J7655_08170; aromatic-amino-acid transaminase: J7655_08380.

Tyrosine biosynthesis, chorismate => arogenate => tyrosine (module M00040, complete in this genome):
(1) Chorismate <=> Prephenate. Reaction R01715 (pheA), as in step 1 of module M00024.
(2) Prephenate <=> L-Arogenate. Oxaloacetate + L-Arogenate <=> L-Aspartate + Prephenate (R01731, EC 2.6.1.57). Catalysed by aromatic-amino-acid transaminase: J7655_08380.
(3) L-Arogenate <=> L-Tyrosine. L-Arogenate + NAD+ <=> L-Tyrosine + CO2 + NADH + H+ (R00732, EC 1.3.1.43). Catalysed by cyclohexadieny/prephenate dehydrogenase / 3-phosphoshikimate 1-carboxyvinyltransferase: J7655_08175.

Cysteine biosynthesis, serine => cysteine (module M00021, complete in this genome):
(1) L-Serine <=> O-Acetyl-L-serine. L-Serine + Acetyl-CoA <=> O-Acetyl-L-serine + CoA (R00586, EC 2.3.1.30). Catalysed by serine O-acetyltransferase: cysE (J7655_15785).
(2) O-Acetyl-L-serine + Hydrogen sulfide <=> L-Cysteine. O-Acetyl-L-serine + Hydrogen sulfide <=> L-Cysteine + Acetate (R00897, EC 2.5.1.47). Catalysed by cysteine synthase: cysK (J7655_12785).

C5 isoprenoid biosynthesis, non-mevalonate pathway (module M00096, partly present):
(1) D-Glyceraldehyde 3-phosphate + Pyruvate <=> 1-Deoxy-D-xylulose 5-phosphate. Pyruvate + D-Glyceraldehyde 3-phosphate <=> 1-Deoxy-D-xylulose 5-phosphate + CO2 (R05636, EC 2.2.1.7). Catalysed by 1-deoxy-D-xylulose-5-phosphate synthase: dxs (J7655_17965).
(2) 1-Deoxy-D-xylulose 5-phosphate <=> 2-C-Methyl-D-erythritol 4-phosphate. 2-C-Methyl-D-erythritol 4-phosphate + NADP+ <=> 1-Deoxy-D-xylulose 5-phosphate + NADPH + H+ (R05688, EC 1.1.1.267). Catalysed by 1-deoxy-D-xylulose-5-phosphate reductoisomerase: J7655_07310.
(3) 2-C-Methyl-D-erythritol 4-phosphate <=> 4-(Cytidine 5'-diphospho)-2-C-methyl-D-erythritol. 2-C-Methyl-D-erythritol 4-phosphate + CTP <=> 4-(Cytidine 5'-diphospho)-2-C-methyl-D-erythritol + Diphosphate (R05633, EC 2.7.7.60). Catalysed by 2-C-methyl-D-erythritol 4-phosphate cytidylyltransferase: ispD (J7655_07390).
(4) 4-(Cytidine 5'-diphospho)-2-C-methyl-D-erythritol <=> 2-Phospho-4-(cytidine 5'-diphospho)-2-C-methyl-D-erythritol. 4-(Cytidine 5'-diphospho)-2-C-methyl-D-erythritol + ATP <=> 2-Phospho-4-(cytidine 5'-diphospho)-2-C-methyl-D-erythritol + ADP (R05634, EC 2.7.1.148). Catalysed by 4-diphosphocytidyl-2-C-methyl-D-erythritol kinase: ispE (J7655_04790).
(5) 2-Phospho-4-(cytidine 5'-diphospho)-2-C-methyl-D-erythritol <=> 2-C-Methyl-D-erythritol 2,4-cyclodiphosphate. 2-Phospho-4-(cytidine 5'-diphospho)-2-C-methyl-D-erythritol <=> 2-C-Methyl-D-erythritol 2,4-cyclodiphosphate + CMP (R05637, EC 4.6.1.12). Catalysed by 2-C-methyl-D-erythritol 2,4-cyclodiphosphate synthase: ispF (J7655_07415).
(6) 2-C-Methyl-D-erythritol 2,4-cyclodiphosphate <=> 1-Hydroxy-2-methyl-2-butenyl 4-diphosphate. 2-C-Methyl-D-erythritol 2,4-cyclodiphosphate + 2 Reduced ferredoxin <=> 1-Hydroxy-2-methyl-2-butenyl 4-diphosphate + H2O + 2 Oxidized ferredoxin (R08689, EC 1.17.7.1). Catalysed by (E)-4-hydroxy-3-methylbut-2-enyl-diphosphate synthase: ispG (J7655_15720). Alternatively: 1-Hydroxy-2-methyl-2-butenyl 4-diphosphate + H2O + Oxidized flavodoxin <=> 2-C-Methyl-D-erythritol 2,4-cyclodiphosphate + Reduced flavodoxin (R10859, EC 1.17.7.3). Catalysed by (E)-4-hydroxy-3-methylbut-2-enyl-diphosphate synthase: ispG.
(7) 1-Hydroxy-2-methyl-2-butenyl 4-diphosphate <=> Isopentenyl diphosphate. 1-Hydroxy-2-methyl-2-butenyl 4-diphosphate + 2 Reduced ferredoxin + 2 H+ <=> Isopentenyl diphosphate + 2 Oxidized ferredoxin + H2O (R05884, EC 1.17.7.4). Catalysed by 4-hydroxy-3-methylbut-2-en-1-yl diphosphate reductase: ispH (J7655_04515).
(8) Isopentenyl diphosphate <=> Dimethylallyl diphosphate. Reaction R01123. No gene is listed for this step.

Lysine biosynthesis, DAP aminotransferase pathway, aspartate => lysine (module M00527, partly present):
(1) L-Aspartate <=> 4-Phospho-L-aspartate. Reaction R00480 (J7655_13610), as in step 1 of module M00018.
